ec042 (PaulineGHG/aucomana): NAD salvage pathway II (PNC IV cycle)
Organism: an organism or community that the file does not name
4 reactions and 3 genes.

- NAD+ + H2O => AMP + β-nicotinamide D-ribonucleotide + 2 H+ in the cytosol. NADH pyrophosphatase, encoded by EC042_4363.
- β-nicotinate D-ribonucleotide + ATP + H+ => nicotinate adenine dinucleotide + diphosphate in the cytosol. nicotinate-nucleotide adenylyltransferase, encoded by EC042_0674.
- ATP + L-glutamine + nicotinate adenine dinucleotide + H2O => H+ + L-glutamate + AMP + diphosphate + NAD+ in the cytosol. NH3-dependent NAD(+) synthetase, encoded by EC042_1905.
- nicotinate adenine dinucleotide + ATP + ammonium => H+ + AMP + diphosphate + NAD+ in the cytosol. NH3-dependent NAD(+) synthetase, encoded by EC042_1905.

Genes: EC042_1905, EC042_4363, EC042_0674